DNA replication - Roseburia intestinalis M50/1
KEGG pathway rim03030
Organism: Roseburia intestinalis M50/1 (Prokaryotes > Bacteria > Clostridia > Roseburia)
Projected from a reference pathway through KEGG orthologs, so not all of it need apply to this organism.
Class: Genetic Information Processing > Replication and repair

A complex network of interacting proteins and enzymes is required for DNA replication. Generally, DNA replication follows a multistep enzymatic pathway. At the DNA replication fork, a DNA helicase (DnaB or MCM complex) precedes the DNA synthetic machinery and unwinds the duplex parental DNA in cooperation with the SSB or RPA. On the leading strand, replication occurs continuously in a 5 to 3 direction, whereas on the lagging strand, DNA replication occurs discontinuously by synthesis and joining of short Okazaki fragments. In prokaryotes, the leading strand replication apparatus consists of a DNA polymerase (pol III core), a sliding clamp (beta), and a clamp loader (gamma delta complex). The DNA primase (DnaG) is needed to form RNA primers. Normally, during replication of the lagging-strand DNA template, an RNA primer is removed either by an RNase H or by the 5 to 3 exonuclease activity of DNA pol I, and the DNA ligase joins the Okazaki fragments. In eukaryotes, three DNA polymerases (alpha, delta, and epsilon) have been identified. DNA primase forms a permanent complex with DNA polymerase alpha. PCNA and RFC function as a clamp and a clamp loader. FEN 1 and RNase H1 remove the RNA from the Okazaki fragments and DNA ligase I joins the DNA.

## Genes
* ROI_16210: exonuclease, DNA polymerase III, epsilon subunit family [K02342; EC 2.7.7.7]
* ROI_41090: exonuclease, DNA polymerase III, epsilon subunit family [K02342; EC 2.7.7.7]
* ROI_37070: DNA polymerase III catalytic subunit, DnaE type [K02337; EC 2.7.7.7]
* ROI_21430: exonuclease, DNA polymerase III, epsilon subunit family [K03763; EC 2.7.7.7]
* ROI_21440: DNA polymerase III, alpha subunit (gram-positive type) [K03763; EC 2.7.7.7]
* ROI_40980: DNA polymerase III, subunits gamma and tau [K02343; EC 2.7.7.7]
* ROI_33470: DNA polymerase III, gamma/tau subunits [K02341; EC 2.7.7.7]
* ROI_18010: DNA polymerase III, delta subunit [K02340; EC 2.7.7.7]
* ROI_32470: DNA polymerase III, beta subunit [K02338; EC 2.7.7.7]
* ROI_33980: primary replicative DNA helicase [K02314; EC 5.6.2.3]
* ROI_28280: DNA primase [K02316; EC 2.7.7.101]
* ROI_33830: single-strand binding protein [K03111]
* ROI_10370: DNA polymerase I [K02335; EC 2.7.7.7]
* ROI_25180: DNA ligase, NAD-dependent [K01972; EC 6.5.1.2]
